Organism: Mus musculus
Category: Metabolic
Propagated by homology from PW025429

## Description
A triglyceride (TG, triacylglycerol, TAG, or triacylglyceride) is an ester derived from glycerol and three fatty acids. Triglycerides are the main constituents of body fat in humans and other animals, as well as vegetable fat. They are also present in the blood to enable the bidirectional transference of adipose fat and blood glucose from the liver, and are a major component of human skin oils (Wikipedia). De novo biosynthesis of triglycerides is also known as the phosphatidic acid pathway, and it is mainly associated with the liver and adipose tissue. All membrane-localized enzymes are coloured dark green in the image. First, dihydroxyacetone phosphate (or glycerone phosphate) from glycolysis is used by the cytosolic enzyme glycerol-3-phosphate dehydrogenase [NAD(+)] to synthesize sn-glycerol 3-phosphate. Second, the mitochondrial outer membrane enzyme glycerol-3-phosphate acyltransferase esterifies an acyl-group to the sn-1 position of sn-glycerol 3-phosphate to form 1-acyl-sn-glycerol 3-phosphate (lysophosphatidic acid or LPA). The next three steps are localized to the endoplasmic reticulum membrane. The enzyme 1-acyl-sn-glycerol-3-phosphate acyltransferase converts LPA into phosphatidic acid (1,2-diacyl-sn-glycerol 3-phosphate) by esterifying an acyl-group to the sn-2 position of the glycerol backbone. Next, magnesium-dependent phosphatidate phosphatase catalyzes the conversion of phosphatidic acid into diacylglycerol. Last, the enzyme diacylglycerol O-acyltransferase synthesizes triacylglycerol from diacylglycerol and a fatty acyl-CoA.

## Reactions
1. NADH + Dihydroxyacetone phosphate + Hydrogen Ion => NAD + Glycerol 3-phosphate; enzyme: Glycerol-3-phosphate dehydrogenase [NAD(+)], cytoplasmic (Gpd1)
2. gamma-Linolenoyl-CoA + Glycerol 3-phosphate => Coenzyme A + LPA(18:3(6Z,9Z,12Z)/0:0); enzyme: Glycerol-3-phosphate acyltransferase 1, mitochondrial (Gpam)
3. Transport: LPA(18:3(6Z,9Z,12Z)/0:0) [Mitochondrial Outer Membrane] => LPA(18:3(6Z,9Z,12Z)/0:0) [Endoplasmic Reticulum Membrane]
4. Gondoyl-CoA + LPA(18:3(6Z,9Z,12Z)/0:0) => Coenzyme A + PA(18:3(6Z,9Z,12Z)/20:1(11Z)); enzyme: 1-acyl-sn-glycerol-3-phosphate acyltransferase beta (Agpat2)
5. Water + PA(18:3(6Z,9Z,12Z)/20:1(11Z)) => DG(18:3(6Z,9Z,12Z)/20:1(11Z)/0:0) + Phosphate; enzyme: Phosphatidate phosphatase LPIN1 (Lpin1)
6. DG(18:3(6Z,9Z,12Z)/20:1(11Z)/0:0) + Clupanodonoyl-CoA => Coenzyme A + TG(18:3(6Z,9Z,12Z)/20:1(11Z)/22:5(7Z,10Z,13Z,16Z,19Z)); enzyme: Diacylglycerol O-acyltransferase 1 (Dgat1)

## Linked pathways
Glycolysis via Dihydroxyacetone phosphate

## Proteins
Diacylglycerol O-acyltransferase 1 (Dgat1, Q9Z2A7); Glycerol-3-phosphate acyltransferase 1, mitochondrial (Gpam, Q61586); Phosphatidate phosphatase LPIN1 (Lpin1, Q91ZP3); 1-acyl-sn-glycerol-3-phosphate acyltransferase beta (Agpat2, Q8K3K7); Glycerol-3-phosphate dehydrogenase [NAD(+)], cytoplasmic (Gpd1, P13707)

## Metabolites
Clupanodonoyl-CoA; Coenzyme A; DG(18:3(6Z,9Z,12Z)/20:1(11Z)/0:0); Dihydroxyacetone phosphate; Glycerol 3-phosphate; Gondoyl-CoA; Hydrogen Ion; LPA(18:3(6Z,9Z,12Z)/0:0); NAD; NADH; PA(18:3(6Z,9Z,12Z)/20:1(11Z)); Phosphate; TG(18:3(6Z,9Z,12Z)/20:1(11Z)/22:5(7Z,10Z,13Z,16Z,19Z)); Water; gamma-Linolenoyl-CoA

## References
PMID 8944226

Pathway: De Novo Triacylglycerol Biosynthesis TG(18:3(6Z,9Z,12Z)/20:1(11Z)/22:5(7Z,10Z,13Z,16Z,19Z)) (SMP0066946, PW067956)